SRR9220374.asm1 (Gibbons-Lab/2021_microbiome_course_data): Methylglyoxal Metabolism
Organism: an organism or community that the file does not name
8 reactions and 18 genes.
The model file names no subsystems; reactions are grouped by the subsystem or pathway that their identifiers have in BiGG, VMH, KEGG or MetaCyc, so a group may be only a fragment of its pathway.

1. Aminoacetone:oxygen oxidoreductase(deaminating)(flavin-containing), EC 1.4.3.21, 1.4.3.4, 1.4.3.6
   Aminoacetone + H2O + O2 -> Hydrogen peroxide + Methylglyoxal + Ammonium  (cytosol)

2. Aldose reductase (methylglyoxal), EC 1.1.1.-
   H+ + Methylglyoxal + NADPH -> Acetol cytosol + NADP+  (cytosol)
   Genes: k141_47_1 or k141_47_10 or k141_55_129 or k141_68_11 or k141_70_283 or k141_70_81 or k141_74_18 or k141_78_37 or k141_80_295 or k141_91_164 or k141_91_31

3. Glyoxalase III, EC 4.2.1.130
   H2O + Methylglyoxal -> H+ + D-Lactate  (cytosol)
   Genes: k141_94_76

4. D-Lactaldehyde:NAD+ 1-oxidoreductase, EC 1.1.1.78, 1.1.1.79
   H+ + Methylglyoxal + NADH -> D-Lactaldehyde + NAD+  (cytosol)
   Genes: k141_12_24 or k141_47_10 or k141_78_37

5. Lacaldehyde reductase (R-propane-1,2-diol forming), EC 1.1.1.77
   H+ + D-Lactaldehyde + NADH <-> (R)-Propane-1,2-diol + NAD+  (cytosol)
   Genes: k141_16_165 or k141_47_10

6. Lactoylglutathione lyase, EC 4.4.1.5
   Reduced glutathione + Methylglyoxal -> (R)-S-Lactoylglutathione  (cytosol)
   Genes: k141_70_113 or k141_84_227 or k141_94_76

7. Hydroxyacylglutathione hydrolase, EC 3.1.2.6
   H2O + (R)-S-Lactoylglutathione -> Reduced glutathione + H+ + D-Lactate  (cytosol)
   Genes: k141_80_290 or k141_94_76

8. Methylglyoxal synthase, EC 4.2.3.3
   Dihydroxyacetone phosphate -> Methylglyoxal + Phosphate  (cytosol)
   Genes: k141_51_76 (can also be spontaneous)